AGORA2 Lachnospira nov ERR1203977: Nucleotide interconversion
Organism: Lachnospira nov ERR1203977
34 reactions and 24 genes.
Reactions are grouped by the subsystem they have in other AGORA2 strains.

- AMP + ATP <=> 2 ADP in the cytoplasm. Adenylate Kinase (EC 2.7.4.3), encoded by ERR1203977.contigs.RAST.CDS.2866.
- ADPribose + H2O => AMP + 2 H+ + alpha-D-Ribose 5-phosphate in the cytoplasm. ADPribose Diphosphatase (EC 3.6.1.13), encoded by ERR1203977.contigs.RAST.CDS.1289 or ERR1203977.contigs.RAST.CDS.722.
- L-aspartate + GTP + IMP => N6-(1,2-Dicarboxyethyl)-AMP + GDP + 2 H+ + phosphate in the cytoplasm. Adenylosuccinate Synthase (EC 6.3.4.4), encoded by ERR1203977.contigs.RAST.CDS.1357 or ERR1203977.contigs.RAST.CDS.173.
- H2O + adenosine 3,5-bismonophosphate(4-) => AMP + phosphate in the cytoplasm. 3, 5-Bisphosphate Nucleotidase (EC 3.1.3.7, 3.1.3.97), no gene assigned.
- ATP + Cytidine => ADP + CMP + H+ in the cytoplasm. ATPcytidine 5-Phosphotransferase (EC 2.7.1.213, 2.7.1.48), encoded by ERR1203977.contigs.RAST.CDS.1018.
- Cytidine + GTP => CMP + GDP + H+ in the cytoplasm. cytidine kinase (GTP) (EC 2.7.1.213, 2.7.1.48), encoded by ERR1203977.contigs.RAST.CDS.1018.
- Cytidine + ITP(3-) => CMP + H+ + IDP(3-) in the cytoplasm. ITPcytidine 5-phosphotransferase (EC 2.7.4.14), encoded by ERR1203977.contigs.RAST.CDS.1657 or ERR1203977.contigs.RAST.CDS.348 or ERR1203977.contigs.RAST.CDS.790 or ERR1203977.contigs.RAST.CDS.1860 or ERR1203977.contigs.RAST.CDS.1137.
- ATP + CMP <=> ADP + CDP in the cytoplasm. Cytidylate Kinase (CMP) (EC 2.7.4.14, 2.7.4.25), encoded by ERR1203977.contigs.RAST.CDS.1657 or ERR1203977.contigs.RAST.CDS.348 or ERR1203977.contigs.RAST.CDS.790 or ERR1203977.contigs.RAST.CDS.1860 or ERR1203977.contigs.RAST.CDS.1137.
- ATP + CDP <=> ADP + CTP in the cytoplasm. Nucleoside-Diphosphate Kinase (ATP:CDP) (EC 2.7.4.6), no gene assigned.
- CTP + Reduced thioredoxin => dCTP + H2O + Oxidized thioredoxin in the cytoplasm. ribonucleoside-triphosphate reductase (CTP) (EC 1.17.4.2), encoded by ERR1203977.contigs.RAST.CDS.2679.
- ATP + dCMP <=> ADP + dCDP in the cytoplasm. Cytidylate Kinase (dCMP) (EC 2.7.4.13, 2.7.4.14, 2.7.4.25), encoded by ERR1203977.contigs.RAST.CDS.1860 or ERR1203977.contigs.RAST.CDS.790 or ERR1203977.contigs.RAST.CDS.1137 or ERR1203977.contigs.RAST.CDS.1657 or ERR1203977.contigs.RAST.CDS.348.
- 2-deoxyadenosine + H2O + H+ => Deoxyinosine + Ammonium in the cytoplasm. Deoxyadenosine Deaminase (EC 3.5.4.4), encoded by ERR1203977.contigs.RAST.CDS.1996.
- ATP + dGMP <=> ADP + dGDP in the cytoplasm. Deoxyguanylate Kinase (dGMP:ATP) (EC 2.7.4.12, 2.7.4.13, 2.7.4.8), encoded by ERR1203977.contigs.RAST.CDS.1150 or ERR1203977.contigs.RAST.CDS.769.
- ATP + dTMP => ADP + dTDP in the cytoplasm. DTMP Kinase (EC 2.7.4.12, 2.7.4.13, 2.7.4.9), no gene assigned.
- ATP + dTDP <=> ADP + dTTP in the cytoplasm. Nucleoside-Diphosphate Kinase (ATP:dTDP) (EC 2.7.4.6), no gene assigned.
- Deoxyuridine + phosphate <=> 2-Deoxy-D-ribose 1-phosphate + uracil in the cytoplasm. Deoxyuridine Phosphorylase (EC 2.4.2.1, 2.4.2.2, 2.4.2.3, 2.4.2.4), encoded by ERR1203977.contigs.RAST.CDS.1694 or ERR1203977.contigs.RAST.CDS.718.
- H2O + IMP + NAD+ => H+ + NADH + Xanthosine 5-phosphate in the cytoplasm. IMP Dehydrogenase (EC 1.1.1.205), encoded by ERR1203977.contigs.RAST.CDS.1330.
- ATP + L-glutamine + H2O + Xanthosine 5-phosphate => AMP + L-glutamate + GMP + 2 H+ + Diphosphate in the cytoplasm. GMP Synthase (EC 6.3.5.2), encoded by ERR1203977.contigs.RAST.CDS.2436.
- ATP + GMP <=> ADP + GDP in the cytoplasm. Guanylate Kinase (GMP:ATP) (EC 2.7.4.8), encoded by ERR1203977.contigs.RAST.CDS.769 or ERR1203977.contigs.RAST.CDS.1150.
- dATP + GMP <=> dADP + GDP in the cytoplasm. guanylate kinase (GMPdATP) (EC 2.7.4.8), encoded by ERR1203977.contigs.RAST.CDS.1150 or ERR1203977.contigs.RAST.CDS.769.
- ATP + dAMP(2-) <=> ADP + dADP in the cytoplasm. ATP:AMP Phosphotransferase Ec:2.7.4.11, encoded by ERR1203977.contigs.RAST.CDS.2866.
- ATP + GDP <=> ADP + GTP in the cytoplasm. Nucleoside-Diphosphate Kinase (ATP:GDP) (EC 2.7.4.6), no gene assigned.
- ATP + UDP <=> ADP + UTP in the cytoplasm. Nucleoside-Diphosphate Kinase (ATP:UDP) (EC 2.7.4.6), no gene assigned.
- ATP + Ammonium + UTP => ADP + CTP + 2 H+ + phosphate in the cytoplasm. CTP Synthase (NH3) (EC 6.3.4.2), encoded by ERR1203977.contigs.RAST.CDS.2557.
- Cytidine + UTP => CMP + H+ + UDP in the cytoplasm. UTPcytidine 5-phosphotransferase (EC 2.7.1.48), encoded by ERR1203977.contigs.RAST.CDS.1018.
- Reduced thioredoxin + UTP => dUTP + H2O + Oxidized thioredoxin in the cytoplasm. ribonucleoside-triphosphate reductase (UTP) (EC 1.17.4.2), encoded by ERR1203977.contigs.RAST.CDS.2679.
- Adenosine + phosphate <=> Adenine + alpha-D-Ribose 1-phosphate in the cytoplasm. Purine-Nucleoside Phosphorylase (Adenosine) (EC 2.4.2.1), encoded by ERR1203977.contigs.RAST.CDS.1694.
- phosphate + xanthosine <=> alpha-D-Ribose 1-phosphate + Xanthine in the cytoplasm. Purine-Nucleoside Phosphorylase (Xanthosine) (EC 2.4.2.-, 2.4.2.1), encoded by ERR1203977.contigs.RAST.CDS.1694.
- ATP + Reduced thioredoxin => dATP + H2O + Oxidized thioredoxin in the cytoplasm. ribonucleoside-triphosphate reductase (ATP) (EC 1.17.4.2), encoded by ERR1203977.contigs.RAST.CDS.2679.
- GTP + Reduced thioredoxin => dGTP + H2O + Oxidized thioredoxin in the cytoplasm. ribonucleoside-triphosphate reductase (GTP) (EC 1.17.4.2), encoded by ERR1203977.contigs.RAST.CDS.2679.
- dGTP + H2O => Deoxyguanosine + triphosphate(5-) in the cytoplasm. Nucleoside triphosphate tripolyhydrolase (EC 3.1.5.1), encoded by ERR1203977.contigs.RAST.CDS.2890 or ERR1203977.contigs.RAST.CDS.1022.
- AMP + triphosphate(5-) <=> ADP + Diphosphate in the cytoplasm. adenylate kinase (Inorganic triphosphate) (EC 2.7.4.3), encoded by ERR1203977.contigs.RAST.CDS.2866.
- ATP + H+ + sulfate => 5-adenylyl sulfate(2-) + Diphosphate in the cytoplasm. Sulfate Adenylyltransferase (EC 2.7.7.4), encoded by ERR1203977.contigs.RAST.CDS.2358 or ERR1203977.contigs.RAST.CDS.2359.
- ATP + UMP <=> ADP + UDP in the cytoplasm. UMP Kinase (EC 2.7.4.14, 2.7.4.22, 2.7.4.4), no gene assigned.